Homologous recombination - Leifsonia sp. ZF2019
KEGG pathway leiz03440
Organism: Leifsonia sp. ZF2019 (Prokaryotes > Bacteria > Actinomycetota > Leifsonia)
Derived from the reference map by orthology, which does not show that the pathway is active here.
Only part of this genome's gene assignments is listed here.
Class: Genetic Information Processing > Replication and repair

Genes
* ruvC (IT072_11775): crossover junction endodeoxyribonuclease RuvC [K01159; EC 3.1.21.10]
* dnaB (IT072_20470): replicative DNA helicase [K02314; EC 5.6.2.3]
* IT072_10510: DNA primase [K02316; EC 2.7.7.101]
* polA (IT072_11425): DNA polymerase I [K02335; EC 2.7.7.7]
* dnaE (IT072_12375): DNA polymerase III subunit alpha [K02337; EC 2.7.7.7]
* dnaN (IT072_00010): DNA polymerase III subunit beta [K02338; EC 2.7.7.7]
* IT072_05130: DNA polymerase III subunit gamma and tau [K02343; EC 2.7.7.7]
* ruvB (IT072_11765): holliday junction DNA helicase RuvB [K03551; EC 5.6.2.4]
* recA (IT072_12860): recombination protein RecA [K03553]
* recO (IT072_10470): DNA repair protein RecO (recombination protein O) [K03584]
* recF (IT072_00020): DNA replication and repair protein RecF [K03629]
* recN (IT072_06480): DNA repair protein RecN (Recombination protein N) [K03631]
* IT072_15775: UvrD-helicase domain-containing protein [K03657; EC 5.6.2.4]
